Path2Models BMID000000140877: Chloroalkane and chloroalkene degradation
Organism: Legionella pneumophila subsp. pneumophila (strain Philadelphia 1 / ATCC 33152 / DSM 7513)
6 reactions and 4 genes.
The model assigns no subsystems; reactions are grouped by the KEGG pathway of their KEGG reaction, so a group may be only a fragment of its pathway. Arrows are two-way because the pipeline did not curate directions.

1. R05351, EC 1.1.1.-
   H(+) + NADH(2-) + acetyl-CoA(4-) <=> CoA + oxirane + NAD(+)  (intracellular)
   Genes: lpg2250 or lpg2767
   KEGG R05351

2. trans-3-Chloro-2-propene-1-ol:NAD+ oxidoreductase, EC 1.1.1.1
   H(+) + NADH(2-) + trans-3-Chloroallyl aldehyde <=> 3-chloroprop-2-en-1-ol + NAD(+)  (intracellular)
   Genes: lpg2492
   KEGG R05233

3. cis-3-chloro-2-propene-1-ol:NAD+ oxidoreductase, EC 1.1.1.1
   H(+) + NADH(2-) + cis-3-Chloroallyl aldehyde <=> cis-3-chloroprop-2-en-1-ol + NAD(+)  (intracellular)
   Genes: lpg2492
   KEGG R05234

4. Chloroacetaldehyde:NAD+ oxidoreductase, EC 1.2.1.-, 1.2.1.3
   2 H(+) + NADH(2-) + chloroacetate <=> chloroacetaldehyde + H2O + NAD(+)  (intracellular)
   Genes: lpg1351
   KEGG R05286

5. R05237, EC 1.2.1.3
   H2O + trans-3-Chloroallyl aldehyde <=> 2 H(+) + 3-chloroacrylate  (intracellular)
   Genes: lpg1351
   KEGG R05237

6. R05238, EC 1.2.1.3
   H2O + cis-3-Chloroallyl aldehyde <=> 2 H(+) + cis-3-Chloroacrylic acid  (intracellular)
   Genes: lpg1351
   KEGG R05238

Genes: lpg2250, lpg2767, lpg2492, lpg1351